Path2Models BMID000000141351: Chloroalkane and chloroalkene degradation
Organism: Aspergillus niger (strain CBS 513.88 / FGSC A1513)
7 reactions and 9 genes.
The model assigns no subsystems; reactions are grouped by the KEGG pathway of their KEGG reaction, so a group may be only a fragment of its pathway. Arrows are two-way because the pipeline did not curate directions.

- H(+) + NADH(2-) + acetyl-CoA(4-) <-> CoA + oxirane + NAD(+) in the intracellular. R05351 (EC 1.1.1.-), encoded by ANI_1_540184 or ANI_1_680144. KEGG R05351.
- H(+) + NADH(2-) + trans-3-Chloroallyl aldehyde <-> 3-chloroprop-2-en-1-ol + NAD(+) in the intracellular. trans-3-Chloro-2-propene-1-ol:NAD+ oxidoreductase (EC 1.1.1.1), encoded by ANI_1_1638014 or ANI_1_212154 or ANI_1_58174. KEGG R05233.
- H(+) + NADH(2-) + cis-3-Chloroallyl aldehyde <-> cis-3-chloroprop-2-en-1-ol + NAD(+) in the intracellular. cis-3-chloro-2-propene-1-ol:NAD+ oxidoreductase (EC 1.1.1.1), encoded by ANI_1_1638014 or ANI_1_212154 or ANI_1_58174. KEGG R05234.
- 2 H(+) + NADH(2-) + chloroacetate <-> chloroacetaldehyde + H2O + NAD(+) in the intracellular. Chloroacetaldehyde:NAD+ oxidoreductase (EC 1.2.1.-, 1.2.1.3), encoded by ANI_1_1024074 or ANI_1_226174. KEGG R05286.
- H(+) + glycolate + Cl(-) <-> chloroacetate + H2O in the intracellular. Chloroacetic acid halidohydrolase (EC 3.8.1.10, 3.8.1.2, 3.8.1.3, 3.8.1.9), encoded by ANI_1_364044 or ANI_1_952084. KEGG R05287.
- H2O + trans-3-Chloroallyl aldehyde <-> 2 H(+) + 3-chloroacrylate in the intracellular. R05237 (EC 1.2.1.3), encoded by ANI_1_1024074 or ANI_1_226174. KEGG R05237.
- H2O + cis-3-Chloroallyl aldehyde <-> 2 H(+) + cis-3-Chloroacrylic acid in the intracellular. R05238 (EC 1.2.1.3), encoded by ANI_1_1024074 or ANI_1_226174. KEGG R05238.

Genes: ANI_1_540184, ANI_1_680144, ANI_1_364044, ANI_1_952084, ANI_1_1638014, ANI_1_212154, ANI_1_58174, ANI_1_1024074, ANI_1_226174